One subsystem of Path2Models BMID000000141653, a genome-scale metabolic model of Caldisericum exile (strain DSM 21853 / NBRC 104410 / AZM16c01): 7 reactions and 6 genes.
The model assigns no subsystems; reactions are grouped by the KEGG pathway of their KEGG reaction, so a group may be only a fragment of its pathway. Arrows are two-way because the pipeline did not curate directions.

1. D-fructose-1,6-bisphosphate D-glyceraldehyde-3-phosphate-lyase (glycerone-phosphate-forming), EC 4.1.2.13
   D-fructofuranose 1,6-bisphosphate(4-) ⇌ D-glyceraldehyde 3-phosphate + glycerone phosphate  (intracellular)
   Genes: CSE_03520
   KEGG R01068, R01070

2. D-glyceraldehyde-3-phosphate aldose-ketose-isomerase, EC 5.3.1.1
   glycerone phosphate ⇌ D-glyceraldehyde 3-phosphate  (intracellular)
   Genes: CSE_08190
   KEGG R01015

3. D-Fructose 1-phosphate D-glyceraldehyde-3-phosphate-lyase, EC 4.1.2.13
   D-glyceraldehyde + glycerone phosphate ⇌ D-fructofuranose 1-phosphate(2-)  (intracellular)
   Genes: CSE_03520
   KEGG R02568

4. L-Fuculose-1-phosphate lactaldehyde-lyase, EC 4.1.2.17
   (S)-lactaldehyde + glycerone phosphate ⇌ L-fuculose 1-phosphate(2-)  (intracellular)
   Genes: CSE_12500
   KEGG R02262

5. ATP:D-fructose-6-phosphate 1-phosphotransferase, EC 2.7.1.11
   H(+) + D-fructofuranose 1,6-bisphosphate(4-) + ADP ⇌ ATP + beta-D-fructofuranose 6-phosphate(2-)  (intracellular)
   Genes: CSE_07990 or CSE_08000 or CSE_14840
   KEGG R00756, R04779

6. D-Fructose-1,6-bisphosphate 1-phosphohydrolase, EC 3.1.3.11
   H2O + D-fructofuranose 1,6-bisphosphate(4-) ⇌ beta-D-fructofuranose 6-phosphate(2-) + phosphate  (intracellular)
   Genes: CSE_07990 or CSE_08000 or CSE_14840
   KEGG R00762, R04780

7. diphosphate:D-fructose-6-phosphate 1-phosphotransferase, EC 2.7.1.90
   H(+) + D-fructofuranose 1,6-bisphosphate(4-) + phosphate ⇌ diphosphate(3-) + beta-D-fructofuranose 6-phosphate(2-)  (intracellular)
   Genes: CSE_07990 or CSE_08000 or CSE_14840
   KEGG R00764, R02073

Subsystem: Fructose and mannose metabolism